Peptide metabolism in Prevotella melaninogenica ATCC 25845
Subsystem of AGORA 1.03 Prevotella melaninogenica ATCC 25845, a genome-scale metabolic model of Prevotella melaninogenica ATCC 25845. It holds 18 reactions and 4 genes.

1. Hydrolysis of L-alanyl-L-aspartate
   L-alanyl-L-aspartate + H2O <-> L-alanine + L-aspartate(1-)  (cytosol)
   Genes: (g.2241.peg.123 or g.2241.peg.1090) or (g.2241.peg.77 or g.2241.peg.756)

2. Hydrolysis of L-alanyl-L-glutamine
   L-alanyl-L-glutamine + H2O <-> L-alanine + L-glutamine  (cytosol)
   Genes: (g.2241.peg.123 or g.2241.peg.1090) or (g.2241.peg.77 or g.2241.peg.756)

3. Hydrolysis of L-alanyl-L-glutamate
   L-alanyl-L-glutamate + H2O <-> L-alanine + L-glutamate(1-)  (cytosol)
   Genes: (g.2241.peg.1090 or g.2241.peg.123) or (g.2241.peg.77 or g.2241.peg.756)

4. Hydrolysis of L-alanylglycine
   L-alanylglycine + H2O <-> L-alanine + Glycine  (cytosol)
   Genes: (g.2241.peg.123 or g.2241.peg.1090) or (g.2241.peg.756 or g.2241.peg.77)

5. Hydrolysis of L-alanyl-L-histidine
   L-alanyl-L-histidine + H2O <-> L-alanine + L-histidine  (cytosol)
   Genes: (g.2241.peg.123 or g.2241.peg.1090) or (g.2241.peg.756 or g.2241.peg.77)

6. Hydrolysis of L-alanyl-L-leucine
   L-alanyl-L-leucine + H2O <-> L-alanine + L-leucine  (cytosol)
   Genes: (g.2241.peg.1090 or g.2241.peg.123) or (g.2241.peg.77 or g.2241.peg.756)

7. Hydrolysis of L-alanyl-L-threonine
   L-alanyl-L-threonine + H2O <-> L-alanine + L-threonine  (cytosol)
   Genes: (g.2241.peg.1090 or g.2241.peg.123) or (g.2241.peg.77 or g.2241.peg.756)

8. Hydrolysis of L-methionyl-L-alanine
   H2O + L-methionyl-L-alanine <-> L-alanine + L-methionine  (cytosol)
   Genes: (g.2241.peg.1090 or g.2241.peg.123) or (g.2241.peg.756 or g.2241.peg.77)

9. Hydrolysis of Glycyl-L-methionine
   Glycyl-L-methionine + H2O <-> Glycine + L-methionine  (cytosol)
   Genes: (g.2241.peg.123 or g.2241.peg.1090) or (g.2241.peg.756 or g.2241.peg.77)

10. Hydrolysis of Glycyl-L-asparagine
   Glycyl-L-asparagine + H2O <-> L-asparagine + Glycine  (cytosol)
   Genes: (g.2241.peg.1090 or g.2241.peg.123) or (g.2241.peg.77 or g.2241.peg.756)

11. Hydrolysis of Glycyl-L-aspartate
   Glycyl-L-aspartate + H2O <-> L-aspartate(1-) + Glycine  (cytosol)
   Genes: (g.2241.peg.1090 or g.2241.peg.123) or (g.2241.peg.756 or g.2241.peg.77)

12. Hydrolysis of Glycyl-L-glutamine
   Glycyl-L-glutamine + H2O <-> L-glutamine + Glycine  (cytosol)
   Genes: (g.2241.peg.1090 or g.2241.peg.123) or (g.2241.peg.77 or g.2241.peg.756)

13. Hydrolysis of Glycyl-L-glutamate
   Glycyl-L-glutamate + H2O <-> L-glutamate(1-) + Glycine  (cytosol)
   Genes: (g.2241.peg.123 or g.2241.peg.1090) or (g.2241.peg.77 or g.2241.peg.756)

14. Hydrolysis of Glycylleucine, EC 3.4.11.2
   Glycylleucine + H2O <-> Glycine + L-leucine  (cytosol)
   Genes: (g.2241.peg.123 or g.2241.peg.1090) or (g.2241.peg.756 or g.2241.peg.77)

15. Hydrolysis of Glycylphenylalanine, EC 3.4.11.2, 3.4.13
   Glycylphenylalanine + H2O <-> Glycine + L-phenylalanine  (cytosol)
   Genes: (g.2241.peg.1090 or g.2241.peg.123) or (g.2241.peg.77 or g.2241.peg.756)

16. Hydrolysis of Prolylglycine, EC 3.4.13.18
   Glycylproline + H2O <-> Glycine + L-proline  (cytosol)
   Genes: (g.2241.peg.123 or g.2241.peg.1090) or (g.2241.peg.77 or g.2241.peg.756)

17. Hydrolysis of Glycyl-L-tyrosine
   Glycyl-L-tyrosine + H2O <-> Glycine + L-tyrosine  (cytosol)
   Genes: (g.2241.peg.1090 or g.2241.peg.123) or (g.2241.peg.77 or g.2241.peg.756)

18. Gly-Cys aminopeptidase
   Gly-Cys + H2O -> L-cysteine + Glycine  (cytosol)
   Genes: (g.2241.peg.123 or g.2241.peg.1090) or (g.2241.peg.756 or g.2241.peg.77)